Microbial metabolism in diverse environments - Asticcacaulis sp. MM231 (part 1 of 2)
KEGG pathway astm01120
Organism: Asticcacaulis sp. MM231 (Prokaryotes > Bacteria > Alphaproteobacteria > Asticcacaulis)
Projected from a reference pathway through KEGG orthologs, so not all of it need apply to this organism.
Only part of this genome's gene assignments is listed here.
Class: Pathway map

Pentose phosphate pathway, non-oxidative phase, fructose-6P => ribose-5P (module M00007, complete in this genome):
1) D-Fructose 6-phosphate + D-Glyceraldehyde 3-phosphate <=> D-Erythrose 4-phosphate + D-Xylulose 5-phosphate (R01067, EC 2.2.1.1). Catalysed by transketolase: tktA (MMA231_03042).
2) D-Erythrose 4-phosphate + D-Fructose 6-phosphate <=> Sedoheptulose 7-phosphate + D-Glyceraldehyde 3-phosphate. Sedoheptulose 7-phosphate + D-Glyceraldehyde 3-phosphate <=> D-Erythrose 4-phosphate + D-Fructose 6-phosphate (R08575, EC 2.2.1.2). Catalysed by transaldolase: tal (MMA231_00083).
3) Sedoheptulose 7-phosphate + D-Glyceraldehyde 3-phosphate <=> D-Ribose 5-phosphate + D-Xylulose 5-phosphate (R01641, EC 2.2.1.1). Catalysed by transketolase: tktA.
4) D-Xylulose 5-phosphate <=> D-Ribulose 5-phosphate. D-Ribulose 5-phosphate <=> D-Xylulose 5-phosphate (R01529, EC 5.1.3.1). Catalysed by ribulose-phosphate 3-epimerase: rpe (MMA231_00242).
5) D-Ribulose 5-phosphate <=> D-Ribose 5-phosphate. D-Ribose 5-phosphate <=> D-Ribulose 5-phosphate (R01056, EC 5.3.1.6). Catalysed by ribose 5-phosphate isomerase A: rpiA (MMA231_02289).

Methylcitrate cycle (module M00982, complete in this genome):
1) Oxaloacetate + Propanoyl-CoA <=> 2-Methylcitrate. 2-Methylcitrate + CoA <=> Propanoyl-CoA + Oxaloacetate + H2O (R00931, EC 2.3.3.5). Catalysed by 2-methylcitrate synthase: prpC (MMA231_01192).
2) 2-Methylcitrate <=> 2-Methyl-trans-aconitate. Reaction R11263.
3) 2-Methyl-trans-aconitate <=> (Z)-But-2-ene-1,2,3-tricarboxylate. Reaction R11264.
- Alternative to steps 2-3: 2-Methylcitrate <=> (Z)-But-2-ene-1,2,3-tricarboxylate. 2-Methylcitrate <=> (Z)-But-2-ene-1,2,3-tricarboxylate + H2O (R04424, EC 4.2.1.79). Catalysed by 2-methylcitrate dehydratase: prpD (MMA231_01191).
4) (Z)-But-2-ene-1,2,3-tricarboxylate <=> (2S,3R)-3-Hydroxybutane-1,2,3-tricarboxylate. (2S,3R)-3-Hydroxybutane-1,2,3-tricarboxylate <=> (Z)-But-2-ene-1,2,3-tricarboxylate + H2O (R04425, EC 4.2.1.99). Catalysed by aconitate hydratase A / 2-methylisocitrate dehydratase: acnA (MMA231_00476).
5) (2S,3R)-3-Hydroxybutane-1,2,3-tricarboxylate <=> Succinate. (2S,3R)-3-Hydroxybutane-1,2,3-tricarboxylate <=> Pyruvate + Succinate (R00409, EC 4.1.3.30). Catalysed by isocitrate/methylisocitrate lyase: icl (MMA231_00532); methylisocitrate lyase: prpB (MMA231_01193).
6) Succinate <=> Fumarate. Quinone + Succinate <=> Hydroquinone + Fumarate (R02164, EC 1.3.5.1). Catalysed by succinate dehydrogenase flavoprotein subunit: sdhA (MMA231_00294); succinate dehydrogenase iron-sulfur subunit: sdhB (MMA231_00295).
7) Fumarate <=> (S)-Malate. (S)-Malate <=> Fumarate + H2O (R01082, EC 4.2.1.2). Catalysed by fumarate hydratase, class II: fumC (MMA231_03027).
8) (S)-Malate <=> Oxaloacetate. (S)-Malate + NAD+ <=> Oxaloacetate + NADH + H+ (R00342, EC 1.1.1.37). Catalysed by malate dehydrogenase: mdh (MMA231_00016).

Entner-Doudoroff pathway, glucose-6P => glyceraldehyde-3P + pyruvate (module M00008, complete in this genome):
1) beta-D-Glucose 6-phosphate <=> D-Glucono-1,5-lactone 6-phosphate. beta-D-Glucose 6-phosphate + NADP+ <=> D-Glucono-1,5-lactone 6-phosphate + NADPH + H+ (R02736, EC 1.1.1.363, 1.1.1.49). Catalysed by glucose-6-phosphate 1-dehydrogenase: zwf (MMA231_03114).
2) D-Glucono-1,5-lactone 6-phosphate <=> 6-Phospho-D-gluconate. D-Glucono-1,5-lactone 6-phosphate + H2O <=> 6-Phospho-D-gluconate (R02035, EC 3.1.1.31). Catalysed by 6-phosphogluconolactonase: pgl_2 (MMA231_03113); 6-phosphogluconolactonase: pgl_1 (MMA231_02249).
3) 6-Phospho-D-gluconate <=> 2-Dehydro-3-deoxy-6-phospho-D-gluconate. 6-Phospho-D-gluconate <=> 2-Dehydro-3-deoxy-6-phospho-D-gluconate + H2O (R02036, EC 4.2.1.12). Catalysed by phosphogluconate dehydratase: edd (MMA231_03112).
4) 2-Dehydro-3-deoxy-6-phospho-D-gluconate <=> D-Glyceraldehyde 3-phosphate + Pyruvate (R05605, EC 4.1.2.14). Catalysed by 2-dehydro-3-deoxyphosphogluconate aldolase / (4S)-4-hydroxy-2-oxoglutarate aldolase: eda (MMA231_03110).

Assimilatory sulfate reduction, sulfate => H2S (module M00176, complete in this genome):
1) Sulfate <=> Adenylyl sulfate. ATP + Sulfate <=> Diphosphate + Adenylyl sulfate (R00529, EC 2.7.7.4). Catalysed by bifunctional enzyme CysN/CysC: cysNC (MMA231_03445); sulfate adenylyltransferase subunit 2: cysD (MMA231_03444).
2) Adenylyl sulfate <=> 3'-Phosphoadenylyl sulfate. ATP + Adenylyl sulfate <=> ADP + 3'-Phosphoadenylyl sulfate (R00509, EC 2.7.1.25). Catalysed by bifunctional enzyme CysN/CysC: cysNC.
3) 3'-Phosphoadenylyl sulfate <=> Sulfite. Thioredoxin + 3'-Phosphoadenylyl sulfate <=> Thioredoxin disulfide + Sulfite + Adenosine 3',5'-bisphosphate (R02021, EC 1.8.4.8). Catalysed by phosphoadenosine phosphosulfate reductase: cysH (MMA231_03335).
4) Sulfite <=> Hydrogen sulfide. Hydrogen sulfide + 3 NADP+ + 3 H2O <=> Sulfite + 3 NADPH + 3 H+ (R00858, EC 1.8.1.2). Catalysed by sulfite reductase (NADPH) hemoprotein beta-component: sir (MMA231_03333).

Assimilatory nitrate reduction, nitrate => ammonia (module M00531, complete in this genome):
1) Nitrate <=> Nitrite. Reaction R00791 or R00794 or R00796 or R00798.
2) Nitrite <=> Ammonia. Ammonia + 3 NAD+ + 2 H2O <=> Nitrite + 3 NADH + 3 H+ (R00787, EC 1.7.1.4). Catalysed by nitrite reductase [NAD(P)H] small subunit: nasE (MMA231_04081); nitrite reductase [NAD(P)H] large subunit: nasD (MMA231_04079). Alternatively: Ammonia + 3 NADP+ + 2 H2O <=> Nitrite + 3 NADPH + 3 H+ (R00789, EC 1.7.1.4). Catalysed by nitrite reductase [NAD(P)H] small subunit: nasE; nitrite reductase [NAD(P)H] large subunit: nasD.

CAM (Crassulacean acid metabolism), light (module M00169, complete in this genome):
1) (S)-Malate <=> Pyruvate + CO2. (S)-Malate + NADP+ <=> Pyruvate + CO2 + NADPH + H+ (R00216, EC 1.1.1.40). Catalysed by malate dehydrogenase (oxaloacetate-decarboxylating)(NADP+): tme (MMA231_00251).
2) Pyruvate <=> Phosphoenolpyruvate. ATP + Pyruvate + Orthophosphate <=> AMP + Phosphoenolpyruvate + Diphosphate (R00206, EC 2.7.9.1). Catalysed by pyruvate, orthophosphate dikinase: ppdK (MMA231_01703).

Reductive pentose phosphate cycle (Calvin cycle) (module M00165, partly present):
1) CO2 + D-Ribulose 1,5-bisphosphate <=> 3-Phospho-D-glycerate. Reaction R00024.
2) 3-Phospho-D-glycerate <=> 3-Phospho-D-glyceroyl phosphate. ATP + 3-Phospho-D-glycerate <=> ADP + 3-Phospho-D-glyceroyl phosphate (R01512, EC 2.7.2.3). Catalysed by phosphoglycerate kinase: pgk (MMA231_03048).
3) 3-Phospho-D-glyceroyl phosphate <=> D-Glyceraldehyde 3-phosphate. D-Glyceraldehyde 3-phosphate + Orthophosphate + NAD+ <=> 3-Phospho-D-glyceroyl phosphate + NADH + H+ (R01061, EC 1.2.1.12). Catalysed by glyceraldehyde 3-phosphate dehydrogenase (phosphorylating): gapA (MMA231_03047).
4) D-Glyceraldehyde 3-phosphate <=> Glycerone phosphate (R01015, EC 5.3.1.1). Catalysed by triosephosphate isomerase (TIM): tpiA (MMA231_01965).
5) D-Glyceraldehyde 3-phosphate + Glycerone phosphate <=> D-Fructose 1,6-bisphosphate. D-Fructose 1,6-bisphosphate <=> Glycerone phosphate + D-Glyceraldehyde 3-phosphate (R01068, EC 4.1.2.13). Catalysed by fructose-bisphosphate aldolase, class II: fda (MMA231_03049).
6) D-Fructose 1,6-bisphosphate <=> D-Fructose 6-phosphate. D-Fructose 1,6-bisphosphate + H2O <=> D-Fructose 6-phosphate + Orthophosphate (R00762, EC 3.1.3.11). Catalysed by fructose-1,6-bisphosphatase I: fbp (MMA231_03809); fructose-1,6-bisphosphatase II / sedoheptulose-1,7-bisphosphatase: glpX (MMA231_01887).
7) D-Fructose 6-phosphate + D-Glyceraldehyde 3-phosphate <=> D-Erythrose 4-phosphate + D-Xylulose 5-phosphate. Reaction R01067 (tktA), as in step 1 of module M00007.
8) D-Erythrose 4-phosphate + Glycerone phosphate <=> Sedoheptulose 1,7-bisphosphate. Sedoheptulose 1,7-bisphosphate <=> Glycerone phosphate + D-Erythrose 4-phosphate (R01829, EC 4.1.2.13). Catalysed by fructose-bisphosphate aldolase, class II: fda.
9) From the product of step 7: D-Erythrose 4-phosphate + D-Fructose 6-phosphate <=> Sedoheptulose 7-phosphate + D-Glyceraldehyde 3-phosphate. Reaction R08575 (tal), as in step 2 of module M00007.
10) From the product of step 8: Sedoheptulose 1,7-bisphosphate <=> Sedoheptulose 7-phosphate. Sedoheptulose 1,7-bisphosphate + H2O <=> Sedoheptulose 7-phosphate + Orthophosphate (R01845, EC 3.1.3.11, 3.1.3.37). Catalysed by fructose-1,6-bisphosphatase II / sedoheptulose-1,7-bisphosphatase: glpX.
11) Sedoheptulose 7-phosphate + D-Glyceraldehyde 3-phosphate <=> D-Ribose 5-phosphate + D-Xylulose 5-phosphate. Reaction R01641 (tktA), as in step 3 of module M00007.
12) D-Ribose 5-phosphate <=> D-Ribulose 5-phosphate. Reaction R01056 (rpiA), as in step 5 of module M00007.
13) From the product of step 11: D-Xylulose 5-phosphate <=> D-Ribulose 5-phosphate. Reaction R01529 (rpe), as in step 4 of module M00007.
14) D-Ribulose 5-phosphate <=> D-Ribulose 1,5-bisphosphate. Reaction R01523.

Pentose phosphate pathway (Pentose phosphate cycle) (module M00004, partly present):
1) beta-D-Glucose 6-phosphate <=> D-Glucono-1,5-lactone 6-phosphate. Reaction R02736 (zwf), as in step 1 of module M00008. Alternatively: beta-D-Glucose 6-phosphate + NAD+ <=> D-Glucono-1,5-lactone 6-phosphate + NADH + H+ (R10907, EC 1.1.1.363). Catalysed by glucose-6-phosphate 1-dehydrogenase: zwf.
2) D-Glucono-1,5-lactone 6-phosphate <=> 6-Phospho-D-gluconate. Reaction R02035 (pgl_2, pgl_1), as in step 2 of module M00008.
3) 6-Phospho-D-gluconate <=> D-Ribulose 5-phosphate. Reaction R01528 or R10221.
4) D-Ribulose 5-phosphate <=> D-Xylulose 5-phosphate. Reaction R01529 (rpe), as in step 4 of module M00007.
5) From the product of step 3: D-Ribulose 5-phosphate <=> D-Ribose 5-phosphate. Reaction R01056 (rpiA), as in step 5 of module M00007.
6) D-Ribose 5-phosphate + D-Xylulose 5-phosphate <=> Sedoheptulose 7-phosphate + D-Glyceraldehyde 3-phosphate. Reaction R01641 (tktA), as in step 3 of module M00007.
7) Sedoheptulose 7-phosphate + D-Glyceraldehyde 3-phosphate <=> D-Erythrose 4-phosphate + D-Fructose 6-phosphate. Reaction R08575 (tal), as in step 2 of module M00007.
8) D-Erythrose 4-phosphate + D-Xylulose 5-phosphate <=> D-Fructose 6-phosphate + D-Glyceraldehyde 3-phosphate. Reaction R01067 (tktA), as in step 1 of module M00007.
9) D-Fructose 6-phosphate <=> alpha-D-Glucose 6-phosphate. alpha-D-Glucose 6-phosphate <=> D-Fructose 6-phosphate (R13199, EC 5.3.1.9). Catalysed by glucose-6-phosphate isomerase: pgi (MMA231_00321).
10) alpha-D-Glucose 6-phosphate <=> beta-D-Glucose 6-phosphate (R02739, EC 5.3.1.9). Catalysed by glucose-6-phosphate isomerase: pgi.

Reductive citrate cycle (Arnon-Buchanan cycle) (module M00173, partly present):
1) Acetyl-CoA <=> Pyruvate. Reaction R01196 or R10866.
2) Pyruvate <=> Phosphoenolpyruvate. Reaction R00206 (ppdK), as in step 2 of module M00169.
3) Phosphoenolpyruvate <=> Oxaloacetate. Orthophosphate + Oxaloacetate <=> H2O + Phosphoenolpyruvate + CO2 (R00345, EC 4.1.1.31). Catalysed by phosphoenolpyruvate carboxylase: ppc (MMA231_03116).
4) Oxaloacetate <=> (S)-Malate. Reaction R00342 (mdh), as in step 8 of module M00982.
5) (S)-Malate <=> Fumarate. Reaction R01082 (fumC), as in step 7 of module M00982.
6) Fumarate <=> Succinate. Reaction R02164 (sdhA, sdhB), as in step 6 of module M00982.
7) Succinate <=> Succinyl-CoA. ATP + Succinate + CoA <=> ADP + Orthophosphate + Succinyl-CoA (R00405, EC 6.2.1.5). Catalysed by succinyl-CoA synthetase alpha subunit: sucD (MMA231_00034); succinyl-CoA synthetase beta subunit: sucC (MMA231_00033).
8) Succinyl-CoA <=> 2-Oxoglutarate. Reaction R01197.
9) 2-Oxoglutarate <=> Isocitrate. Isocitrate + NADP+ <=> 2-Oxoglutarate + CO2 + NADPH + H+ (R00267, EC 1.1.1.42). Catalysed by isocitrate dehydrogenase: icd (MMA231_02858).
10) Isocitrate <=> cis-Aconitate. Isocitrate <=> cis-Aconitate + H2O (R01900, EC 4.2.1.3). Catalysed by aconitate hydratase A / 2-methylisocitrate dehydratase: acnA.
11) cis-Aconitate <=> Citrate. Citrate <=> cis-Aconitate + H2O (R01325, EC 4.2.1.3). Catalysed by aconitate hydratase A / 2-methylisocitrate dehydratase: acnA.
12) Citrate <=> (3S)-Citryl-CoA. Reaction R01322.
13) (3S)-Citryl-CoA <=> Oxaloacetate + Acetyl-CoA. Reaction R00354.

Lysine degradation, bacteria, L-lysine => glutarate => succinate/acetyl-CoA (module M00957, partly present):
1) L-Lysine <=> 5-Aminopentanamide. Reaction R00449.
2) 5-Aminopentanamide <=> 5-Aminopentanoate. Reaction R02273.
3) 5-Aminopentanoate <=> 5-Oxopentanoate. 5-Aminopentanoate + 2-Oxoglutarate <=> 5-Oxopentanoate + L-Glutamate (R02274, EC 2.6.1.48). Catalysed by 4-aminobutyrate aminotransferase / (S)-3-amino-2-methylpropionate transaminase / 5-aminovalerate transaminase: puuE_1 (MMA231_00561).
4) 5-Oxopentanoate <=> Glutarate. 5-Oxopentanoate + NAD+ + H2O <=> Glutarate + NADH + H+ (R02401, EC 1.2.1.20). Catalysed by succinate-semialdehyde dehydrogenase / glutarate-semialdehyde dehydrogenase: gabD_1 (MMA231_01532), gabD_2 (MMA231_03633), gabD1 (MMA231_03697).
5) Glutarate + 2-Oxoglutarate <=> (S)-2-Hydroxyglutarate + Succinate. Reaction R12216.
6) (S)-2-Hydroxyglutarate <=> 2-Oxoglutarate. Reaction R12217.
7) From the product of step 4: Glutarate <=> Glutaryl-CoA. Glutarate + Succinyl-CoA <=> Glutaryl-CoA + Succinate (R13035, EC 2.8.3.-). Catalysed by glutaryl-CoA transferase: yfdE (MMA231_02741).
8) Glutaryl-CoA <=> Crotonoyl-CoA. Glutaryl-CoA + Electron-transferring flavoprotein <=> Crotonoyl-CoA + Reduced electron-transferring flavoprotein + CO2 (R02488, EC 1.3.8.6). Catalysed by glutaryl-CoA dehydrogenase: acdA_2 (MMA231_02740).
9) Crotonoyl-CoA <=> (S)-3-Hydroxybutanoyl-CoA. (S)-3-Hydroxybutanoyl-CoA <=> Crotonoyl-CoA + H2O (R03026, EC 4.2.1.17). Catalysed by 3-hydroxyacyl-CoA dehydrogenase / enoyl-CoA hydratase / 3-hydroxybutyryl-CoA epimerase: fadJ (MMA231_02430).
10) (S)-3-Hydroxybutanoyl-CoA <=> Acetoacetyl-CoA. (S)-3-Hydroxybutanoyl-CoA + NAD+ <=> Acetoacetyl-CoA + NADH + H+ (R01975, EC 1.1.1.35). Catalysed by 3-hydroxyacyl-CoA dehydrogenase / enoyl-CoA hydratase / 3-hydroxybutyryl-CoA epimerase: fadJ.
11) Acetoacetyl-CoA <=> Acetyl-CoA. 2 Acetyl-CoA <=> CoA + Acetoacetyl-CoA (R00238, EC 2.3.1.9). Catalysed by acetyl-CoA C-acetyltransferase: phaA (MMA231_01064), thlA (MMA231_01493), fadA (MMA231_02431).

Galacturonate degradation, bacteria, galacturonate => pyruvate + glyceraldehyde-3P (module M00631, partly present):
1) D-Galacturonate <=> D-Tagaturonate (R01983, EC 5.3.1.12). Catalysed by glucuronate isomerase: uxaC (MMA231_03303).
2) D-Tagaturonate <=> D-Altronate. Reaction R02555.
3) D-Altronate <=> 2-Dehydro-3-deoxy-D-gluconate. D-Altronate <=> 2-Dehydro-3-deoxy-D-gluconate + H2O (R01540, EC 4.2.1.7). Catalysed by altronate dehydratase large subunit: suyB (MMA231_00831).
4) 2-Dehydro-3-deoxy-D-gluconate <=> 2-Dehydro-3-deoxy-6-phospho-D-gluconate. ATP + 2-Dehydro-3-deoxy-D-gluconate <=> ADP + 2-Dehydro-3-deoxy-6-phospho-D-gluconate (R01541, EC 2.7.1.45). Catalysed by 2-dehydro-3-deoxygluconokinase: kdgK_1 (MMA231_03307).
5) 2-Dehydro-3-deoxy-6-phospho-D-gluconate <=> Pyruvate + D-Glyceraldehyde 3-phosphate. Reaction R05605 (eda), as in step 4 of module M00008.

Further reactions:
- Acetyl-CoA <=> Malonyl-CoA. ATP + Acetyl-CoA + HCO3- <=> ADP + Orthophosphate + Malonyl-CoA (R00742, EC 6.4.1.2). Catalysed by acetyl-CoA carboxylase, biotin carboxylase subunit: accC (MMA231_01803); acetyl-CoA carboxylase carboxyl transferase subunit beta: accD (MMA231_00114); acetyl-CoA carboxylase biotin carboxyl carrier protein: accB (MMA231_01804).
- 3-Hydroxypropionyl-CoA <=> Propenoyl-CoA. 3-Hydroxypropionyl-CoA <=> Propenoyl-CoA + H2O (R03045, EC 4.2.1.17). Catalysed by 3-hydroxyacyl-CoA dehydrogenase / enoyl-CoA hydratase / 3-hydroxybutyryl-CoA epimerase: fadJ.
- 2-Hydroxy-2,4-pentadienoate <=> 4-Hydroxy-2-oxopentanoate. 2-Hydroxy-2,4-pentadienoate + H2O <=> 4-Hydroxy-2-oxopentanoate (R02601, EC 4.2.1.80). Catalysed by 2-keto-4-pentenoate hydratase: MMA231_03306.
- (R)-3-Hydroxybutanoyl-CoA <=> Crotonoyl-CoA. (R)-3-Hydroxybutanoyl-CoA <=> Crotonoyl-CoA + H2O (R03027, EC 4.2.1.55). Catalysed by 3-hydroxybutyryl-CoA dehydratase: phaJ (MMA231_02613).
- Oxaloacetate + Acetyl-CoA <=> Citrate. Citrate + CoA <=> Acetyl-CoA + H2O + Oxaloacetate (R00351, EC 2.3.3.1, 2.3.3.5). Catalysed by citrate synthase: MMA231_00316; 2-methylcitrate synthase: prpC.
- Isocitrate <=> Oxalosuccinate. Isocitrate + NADP+ <=> Oxalosuccinate + NADPH + H+ (R01899, EC 1.1.1.42). Catalysed by isocitrate dehydrogenase: icd.
- Oxalosuccinate <=> 2-Oxoglutarate. Oxalosuccinate <=> 2-Oxoglutarate + CO2 (R00268, EC 1.1.1.42). Catalysed by isocitrate dehydrogenase: icd.
- 2-Oxoglutarate <=> L-Glutamate. L-Glutamate + NADP+ + H2O <=> 2-Oxoglutarate + Ammonia + NADPH + H+ (R00248, EC 1.4.1.13). Catalysed by glutamate synthase (NADPH) large chain: gltB (MMA231_03339); glutamate synthase (NADPH) small chain: gltD (MMA231_03340).
- L-Lysine <=> D-Lysine (R00460, EC 5.1.1.10). Catalysed by amino-acid racemase: argR (MMA231_02157).
- L-2-Aminoadipate 6-semialdehyde <=> L-2-Aminoadipate (R13037). Catalysed by L-aminoadipate-semialdehyde dehydrogenase: davD (MMA231_02739).
- Glycine <=> L-Serine. 5,10-Methylenetetrahydrofolate + Glycine + H2O <=> Tetrahydrofolate + L-Serine (R00945, EC 2.1.2.1). Catalysed by glycine hydroxymethyltransferase: glyA2 (MMA231_02030).
- 2-Phospho-D-glycerate <=> Phosphoenolpyruvate. 2-Phospho-D-glycerate <=> Phosphoenolpyruvate + H2O (R00658, EC 4.2.1.11). Catalysed by enolase 1/2/3: eno_2 (MMA231_01957).
- trans-Cinnamate <=> cis-3-(3-Carboxyethenyl)-3,5-cyclohexadiene-1,2-diol. trans-Cinnamate + Oxygen + NADH + H+ <=> cis-3-(3-Carboxyethenyl)-3,5-cyclohexadiene-1,2-diol + NAD+ (R06783, EC 1.14.12.19). Catalysed by 3-phenylpropionate/trans-cinnamate dioxygenase ferredoxin reductase component: thcD (MMA231_02297).
- Phenylacetyl-CoA <=> 2-(1,2-Epoxy-1,2-dihydrophenyl)acetyl-CoA. Phenylacetyl-CoA + Oxygen + NADPH + H+ <=> 2-(1,2-Epoxy-1,2-dihydrophenyl)acetyl-CoA + H2O + NADP+ (R09838, EC 1.14.13.149). Catalysed by ring-1,2-phenylacetyl-CoA epoxidase subunit PaaC: paaC (MMA231_02732).
- 5-Carboxy-2-pentenoyl-CoA <=> (3S)-3-Hydroxyadipyl-CoA. 5-Carboxy-2-pentenoyl-CoA + H2O <=> (3S)-3-Hydroxyadipyl-CoA (R06942, EC 4.2.1.17). Catalysed by 3-hydroxyacyl-CoA dehydrogenase / enoyl-CoA hydratase / 3-hydroxybutyryl-CoA epimerase: fadJ.
- (3S)-3-Hydroxyadipyl-CoA <=> 3-Oxoadipyl-CoA. (3S)-3-Hydroxyadipyl-CoA + NAD+ <=> 3-Oxoadipyl-CoA + NADH + H+ (R06941, EC 1.1.1.157, 1.1.1.35). Catalysed by 3-hydroxybutyryl-CoA dehydrogenase: mmgB (MMA231_00400); 3-hydroxyacyl-CoA dehydrogenase / enoyl-CoA hydratase / 3-hydroxybutyryl-CoA epimerase: fadJ.
- Acetate <=> Acetyl-CoA. ATP + Acetate + CoA <=> AMP + Diphosphate + Acetyl-CoA (R00235, EC 6.2.1.1). Catalysed by acetyl-CoA synthetase: acsA (MMA231_00688).
- 10-Formyltetrahydrofolate <=> 5,10-Methenyltetrahydrofolate. 5,10-Methenyltetrahydrofolate + H2O <=> 10-Formyltetrahydrofolate + H+ (R01655, EC 3.5.4.9). Catalysed by methylenetetrahydrofolate dehydrogenase (NADP+) / methenyltetrahydrofolate cyclohydrolase: folD (MMA231_02296).
- 5,10-Methenyltetrahydrofolate <=> 5,10-Methylenetetrahydrofolate. 5,10-Methylenetetrahydrofolate + NADP+ <=> 5,10-Methenyltetrahydrofolate + NADPH (R01220, EC 1.5.1.5). Catalysed by methylenetetrahydrofolate dehydrogenase (NADP+) / methenyltetrahydrofolate cyclohydrolase: folD.
- 5,10-Methylenetetrahydrofolate <=> 5-Methyltetrahydrofolate. 5-Methyltetrahydrofolate + NAD+ <=> 5,10-Methylenetetrahydrofolate + NADH + H+ (R07168, EC 1.5.1.54). Catalysed by methylenetetrahydrofolate reductase (NADH): metF (MMA231_00914).
- (2R)-3-Sulfolactate <=> 3-Sulfopyruvate. (2R)-3-Sulfolactate + NAD+ <=> 3-Sulfopyruvate + NADH + H+ (R07136, EC 1.1.1.37). Catalysed by malate dehydrogenase: mdh.
- D-Galactonate <=> 2-Dehydro-3-deoxy-D-galactonate. D-Galactonate <=> 2-Dehydro-3-deoxy-D-galactonate + H2O (R03033, EC 4.2.1.6). Catalysed by galactonate dehydratase: dgoD_1 (MMA231_02432), dgoD_2 (MMA231_03523).
- L-Aspartate <=> 4-Phospho-L-aspartate. ATP + L-Aspartate <=> ADP + 4-Phospho-L-aspartate (R00480, EC 2.7.2.4). Catalysed by aspartate kinase: lysC (MMA231_00438).
